Metabolic pathways - Halomonas huangheensis (part 7 of 9)
KEGG pathway hhu01100
Organism: Halomonas huangheensis (Prokaryotes > Bacteria > other Gammaproteobacteria > Halomonas)
The steps and any description are KEGG's general ones. This genome's genes are matched to them by orthology.

Further reactions:
- Glyoxylate <=> Glycolate. Glycolate + NAD+ <=> Glyoxylate + NADH + H+ (R00717, EC 1.1.1.29). Catalysed by glycerate dehydrogenase: AR456_10345.
- 2-Oxoglutarate <=> Succinyl-CoA. 2-Oxoglutarate + CoA + NAD+ <=> Succinyl-CoA + CO2 + NADH + H+ (R08549, EC 1.2.1.105). Catalysed by 2-oxoglutarate dehydrogenase E1 component: AR456_05760; dihydrolipoyl dehydrogenase: AR456_05770; 2-oxoglutarate dehydrogenase E2 component (dihydrolipoamide succinyltransferase): AR456_05765.
- D-Glutamate <=> D-Glutamine. D-Glutamine + H2O <=> D-Glutamate + Ammonia (R01579, EC 3.5.1.2). Catalysed by glutaminase: AR456_10850.
- L-Glutamine <=> D-Glutamine (R00579, EC 5.1.1.10). Catalysed by amino-acid racemase: AR456_13405.
- 5'-Methylthioadenosine <=> 5'-S-Methyl-5'-thioinosine. 5'-Methylthioadenosine + H2O <=> 5'-S-Methyl-5'-thioinosine + Ammonia (R09660, EC 3.5.4.31). Catalysed by 5-methylthioadenosine/S-adenosylhomocysteine deaminase: AR456_18015.
- Succinate semialdehyde <=> 2,4-Dihydroxyhept-2-enedioate. Succinate semialdehyde + Pyruvate <=> 2,4-Dihydroxyhept-2-enedioate (R01647, EC 4.1.2.52). Catalysed by 4-hydroxy-2-oxoheptanedioate aldolase: AR456_20005, AR456_20375.
- 2-Methylprop-2-enoyl-CoA <=> (S)-3-Hydroxyisobutyryl-CoA. 2-Methylprop-2-enoyl-CoA + H2O <=> (S)-3-Hydroxyisobutyryl-CoA (R04224, EC 4.2.1.17). Catalysed by 3-hydroxyacyl-CoA dehydrogenase / enoyl-CoA hydratase / 3-hydroxybutyryl-CoA epimerase / enoyl-CoA isomerase: fadB.
- (S)-3-Hydroxyisobutyrate <=> (S)-Methylmalonate semialdehyde. (S)-3-Hydroxyisobutyrate + NAD+ <=> (S)-Methylmalonate semialdehyde + NADH + H+ (R05066, EC 1.1.1.31). Catalysed by 3-hydroxyisobutyrate dehydrogenase: AR456_11125, AR456_12550.
- (S)-Methylmalonate semialdehyde <=> Propanoyl-CoA. (S)-Methylmalonate semialdehyde + CoA + NAD+ <=> Propanoyl-CoA + CO2 + NADH + H+ (R00935, EC 1.2.1.27). Catalysed by malonate-semialdehyde dehydrogenase (acetylating) / methylmalonate-semialdehyde dehydrogenase: AR456_03805, AR456_19560.
- (S)-Methylmalonate semialdehyde <=> Methylmalonate. (S)-Methylmalonate semialdehyde + NAD+ + H2O <=> Methylmalonate + NADH + H+ (R03869, EC 1.2.1.3). Catalysed by aldehyde dehydrogenase (NAD+): AR456_12545, AR456_16045.
- (S)-Methylmalonate semialdehyde <=> L-3-Aminoisobutanoate. L-Alanine + (S)-Methylmalonate semialdehyde <=> Pyruvate + L-3-Aminoisobutanoate (R04187, EC 2.6.1.18). Catalysed by beta-alanine--pyruvate transaminase: AR456_19555.
- (S)-Methylmalonate semialdehyde <=> L-3-Aminoisobutanoate. L-3-Aminoisobutanoate + 2-Oxoglutarate <=> (S)-Methylmalonate semialdehyde + L-Glutamate (R04188, EC 2.6.1.22). Catalysed by 4-aminobutyrate aminotransferase / (S)-3-amino-2-methylpropionate transaminase / 5-aminovalerate transaminase: AR456_05900.
- 2-Methylpropanoyl-CoA <=> [Dihydrolipoyllysine-residue (2-methylpropanoyl)transferase] S-(2-methylpropanoyl)dihydrolipoyllysine. 2-Methylpropanoyl-CoA + Enzyme N6-(dihydrolipoyl)lysine <=> CoA + [Dihydrolipoyllysine-residue (2-methylpropanoyl)transferase] S-(2-methylpropanoyl)dihydrolipoyllysine (R02662, EC 2.3.1.168). Catalysed by 2-oxoisovalerate dehydrogenase E2 component (dihydrolipoyl transacylase): AR456_09560.
- (9Z,12Z,15Z)-Octadecatrienoic acid <=> Phosphatidylcholine. Phosphatidylcholine + H2O <=> 1-Acyl-sn-glycero-3-phosphocholine + (9Z,12Z,15Z)-Octadecatrienoic acid (R07859, EC 3.1.1.4). Catalysed by phospholipase A1/A2: AR456_06825.
- (9Z,12Z,15Z)-Octadecatrienoic acid <=> Phosphatidylcholine. Phosphatidylcholine + H2O <=> 2-Acyl-sn-glycero-3-phosphocholine + (9Z,12Z,15Z)-Octadecatrienoic acid (R07860, EC 3.1.1.32). Catalysed by phospholipase A1/A2: AR456_06825.
- D-Phenylalanine <=> Phenylpyruvate. D-Phenylalanine + H2O + Quinone <=> Phenylpyruvate + Ammonia + Hydroquinone (R01374, EC 1.4.5.1). Catalysed by D-amino-acid dehydrogenase: AR456_08295.
- Phenylpyruvate <=> 2-Hydroxyphenylacetate. Phenylpyruvate + Oxygen <=> 2-Hydroxyphenylacetate + CO2 (R01372, EC 1.13.11.27). Catalysed by 4-hydroxyphenylpyruvate dioxygenase: AR456_08395.
- 2-Phenylacetamide <=> Phenylacetic acid. 2-Phenylacetamide + H2O <=> Phenylacetic acid + Ammonia (R02540, EC 3.5.1.4). Catalysed by amidase: AR456_17105.
- L-Phenylalanine <=> 2-Phenylacetamide. L-Phenylalanine + Oxygen <=> 2-Phenylacetamide + CO2 (R00698, EC 1.11.1.21). Catalysed by catalase-peroxidase: AR456_10070.
- L-Phenylalanine <=> L-Tyrosine. Tetrahydrobiopterin + L-Phenylalanine + Oxygen <=> Dihydrobiopterin + L-Tyrosine + H2O (R01795, EC 1.14.16.1). Catalysed by phenylalanine-4-hydroxylase: phhA (AR456_08350).
- 4-Coumaryl alcohol <=> p-Hydroxyphenyl lignin (R04007, EC 1.11.1.21). Catalysed by catalase-peroxidase: AR456_10070.
- Coniferyl alcohol <=> Guaiacyl lignin (R02596, EC 1.11.1.21). Catalysed by catalase-peroxidase: AR456_10070.
- Sinapyl alcohol <=> Syringyl lignin (R03919, EC 1.11.1.21). Catalysed by catalase-peroxidase: AR456_10070.
- Itaconate <=> Itaconyl-CoA. ATP + Itaconate + CoA <=> ADP + Orthophosphate + Itaconyl-CoA (R02404, EC 6.2.1.5). Catalysed by succinyl-CoA synthetase alpha subunit: AR456_05780; succinyl-CoA synthetase beta subunit: sucC.
- Glycerone phosphate <=> Methylglyoxal. Glycerone phosphate <=> Methylglyoxal + Orthophosphate (R01016, EC 4.2.3.3). Catalysed by methylglyoxal synthase: AR456_00995.
- 2-Deoxy-5-keto-D-gluconic acid 6-phosphate <=> 2-Deoxy-5-keto-D-gluconic acid. 2-Deoxy-5-keto-D-gluconic acid + ATP <=> 2-Deoxy-5-keto-D-gluconic acid 6-phosphate + ADP (R05661, EC 2.7.1.92). Catalysed by 5-dehydro-2-deoxygluconokinase: AR456_06310.
- D-Fructose 6-phosphate <=> D-Fructose 1,6-bisphosphate. Diphosphate + D-Fructose 6-phosphate <=> Orthophosphate + D-Fructose 1,6-bisphosphate (R00764, EC 2.7.1.90). Catalysed by ATP-dependent phosphofructokinase / diphosphate-dependent phosphofructokinase: AR456_11860.
- D-Ribulose 5-phosphate <=> D-Ribulose. ATP + D-Ribulose <=> ADP + D-Ribulose 5-phosphate (R01526, EC 2.7.1.16). Catalysed by ribulokinase: AR456_17610.
- GTP <=> GMP. GTP + H2O <=> GMP + Diphosphate (R00426, EC 3.6.1.9). Catalysed by nucleoside triphosphate diphosphatase: AR456_07870.
- GTP <=> Guanosine 3'-diphosphate 5'-triphosphate. ATP + GTP <=> AMP + Guanosine 3'-diphosphate 5'-triphosphate (R00429, EC 2.7.6.5). Catalysed by GTP pyrophosphokinase: relA (AR456_07865); GTP diphosphokinase / guanosine-3',5'-bis(diphosphate) 3'-diphosphatase: AR456_20415.
- Guanosine 3'-diphosphate 5'-triphosphate <=> Guanosine 3',5'-bis(diphosphate). Guanosine 3'-diphosphate 5'-triphosphate + H2O <=> Guanosine 3',5'-bis(diphosphate) + Orthophosphate (R03409, EC 3.6.1.11, 3.6.1.40). Catalysed by exopolyphosphatase / guanosine-5'-triphosphate,3'-diphosphate pyrophosphatase: AR456_02900.
- Guanosine 3',5'-bis(diphosphate) <=> GDP. Guanosine 3',5'-bis(diphosphate) + H2O <=> GDP + Diphosphate (R00336, EC 3.1.7.2). Catalysed by GTP diphosphokinase / guanosine-3',5'-bis(diphosphate) 3'-diphosphatase: AR456_20415.
- GDP <=> GTP. GTP + Pyruvate <=> GDP + Phosphoenolpyruvate (R00430, EC 2.7.1.40). Catalysed by pyruvate kinase: AR456_15735.
- Guanine <=> GMP. GMP + Diphosphate <=> Guanine + 5-Phospho-alpha-D-ribose 1-diphosphate (R01229, EC 2.4.2.22, 2.4.2.8). Catalysed by hypoxanthine phosphoribosyltransferase: AR456_11150; xanthine phosphoribosyltransferase: AR456_08660.
- Xanthine <=> Xanthosine 5'-phosphate. Xanthosine 5'-phosphate + Diphosphate <=> Xanthine + 5-Phospho-alpha-D-ribose 1-diphosphate (R02142, EC 2.4.2.22, 2.4.2.8). Catalysed by hypoxanthine phosphoribosyltransferase: AR456_11150; xanthine phosphoribosyltransferase: AR456_08660.
- Xanthosine 5'-phosphate <=> Xanthosine. Xanthosine 5'-phosphate + H2O <=> Xanthosine + Orthophosphate (R02719, EC 3.1.3.5). Catalysed by 5'-nucleotidase: AR456_15985; 5'/3'-nucleotidase: AR456_04565.
- Xanthosine <=> Xanthine. Xanthosine + Orthophosphate <=> Xanthine + alpha-D-Ribose 1-phosphate (R02297, EC 2.4.2.1). Catalysed by purine-nucleoside phosphorylase: deoD.
- dGTP <=> dGMP. dGTP + H2O <=> dGMP + Diphosphate (R01855, EC 3.6.1.-). Catalysed by XTP/dITP diphosphohydrolase: AR456_20695.
- dGTP <=> Deoxyguanosine. dGTP + H2O <=> Deoxyguanosine + Triphosphate (R01856, EC 3.1.5.1). Catalysed by dGTPase: AR456_19265.
- Deoxyguanosine <=> dGMP. dGMP + H2O <=> Deoxyguanosine + Orthophosphate (R01968, EC 3.1.3.5, 3.1.3.89). Catalysed by 5'-nucleotidase: AR456_15985; 5'/3'-nucleotidase: AR456_04565; 5'-nucleotidase: AR456_18985.
- Deoxyguanosine <=> Guanine. Deoxyguanosine + Orthophosphate <=> Guanine + 2-Deoxy-D-ribose 1-phosphate (R01969, EC 2.4.2.1). Catalysed by purine-nucleoside phosphorylase: deoD.
- Dihydrofolate <=> Folate. Dihydrofolate + NAD+ <=> Folate + NADH + H+ (R02235, EC 1.5.1.3). Catalysed by dihydrofolate reductase: AR456_04895.
- Folate <=> Tetrahydrofolate. Tetrahydrofolate + 2 NAD+ <=> Folate + 2 NADH + 2 H+ (R00937, EC 1.5.1.3). Catalysed by dihydrofolate reductase: AR456_04895.
- Tetrahydrofolate <=> 10-Formyltetrahydrofolate. 10-Formyltetrahydrofolate + H2O <=> Formate + Tetrahydrofolate (R00944, EC 3.5.1.10). Catalysed by formyltetrahydrofolate deformylase: AR456_08755, AR456_15430.
- Folinic acid <=> 5,10-Methenyltetrahydrofolate. ATP + Folinic acid + H+ <=> ADP + Orthophosphate + 5,10-Methenyltetrahydrofolate (R02301, EC 6.3.3.2). Catalysed by 5-formyltetrahydrofolate cyclo-ligase: AR456_00125.
- Tetrahydrofolate <=> 10-Formyltetrahydrofolate. L-Methionyl-tRNA + 10-Formyltetrahydrofolate <=> Tetrahydrofolate + N-Formylmethionyl-tRNA (R03940, EC 2.1.2.9). Catalysed by methionyl-tRNA formyltransferase: fmt (AR456_16435).
- Tetrahydrofolate <=> 5,10-Methenyltetrahydrofolate. 5'-Phosphoribosylglycinamide + 5,10-Methenyltetrahydrofolate + H2O <=> 5'-Phosphoribosyl-N-formylglycinamide + Tetrahydrofolate (R04326, EC 2.1.2.2). Catalysed by phosphoribosylglycinamide formyltransferase 1: AR456_08550.
- Folate <=> Tetrahydrofolate. Tetrahydrofolate + 2 NADP+ <=> Folate + 2 NADPH + 2 H+ (R00940, EC 1.5.1.3). Catalysed by dihydrofolate reductase: AR456_04895.
- Dihydrofolate <=> Folate. Dihydrofolate + NADP+ <=> Folate + NADPH + H+ (R02236, EC 1.5.1.3). Catalysed by dihydrofolate reductase: AR456_04895.
- Thiosulfate <=> Sulfite. Thiosulfate + Cyanide ion <=> Sulfite + Thiocyanate (R01931, EC 2.8.1.1). Catalysed by thiosulfate/3-mercaptopyruvate sulfurtransferase: AR456_05165, AR456_07710, AR456_09330; thiosulfate sulfurtransferase: AR456_04455.
- P1,P4-Bis(5'-adenosyl)tetraphosphate <=> ADP. P1,P4-Bis(5'-adenosyl)tetraphosphate + H2O <=> 2 ADP (R00125, EC 3.6.1.41). Catalysed by bis(5'-nucleosyl)-tetraphosphatase (symmetrical): AR456_04450.
- AMP <=> Adenine. AMP + H2O <=> Adenine + D-Ribose 5-phosphate (R00182, EC 3.2.2.4). Catalysed by pyrimidine/purine-5'-nucleotide nucleosidase: AR456_10570.
- Adenosine <=> Adenine. Adenosine + Orthophosphate <=> Adenine + alpha-D-Ribose 1-phosphate (R01561, EC 2.4.2.1). Catalysed by purine-nucleoside phosphorylase: deoD; purine-nucleoside/S-methyl-5'-thioadenosine phosphorylase / adenosine deaminase: AR456_02445.
- AMP <=> Adenine. AMP + Diphosphate <=> Adenine + 5-Phospho-alpha-D-ribose 1-diphosphate (R00190, EC 2.4.2.7). Catalysed by adenine phosphoribosyltransferase: AR456_08655.
- ATP <=> AMP. ATP + H2O <=> AMP + Diphosphate (R00087, EC 3.6.1.9). Catalysed by nucleoside triphosphate diphosphatase: AR456_07870.
- 3',5'-Cyclic AMP <=> AMP. 3',5'-Cyclic AMP + H2O <=> AMP (R00191, EC 3.1.4.53). Catalysed by 3',5'-cyclic-AMP phosphodiesterase: AR456_05065.
- dATP <=> dADP. dATP + Pyruvate <=> dADP + Phosphoenolpyruvate (R01138, EC 2.7.1.40). Catalysed by pyruvate kinase: AR456_15735.
- dADP <=> dAMP. ATP + dAMP <=> ADP + dADP (R01547, EC 2.7.4.3). Catalysed by adenylate kinase: AR456_03755.
- dAMP <=> Deoxyadenosine. dAMP + H2O <=> Deoxyadenosine + Orthophosphate (R02088, EC 3.1.3.5, 3.1.3.89). Catalysed by 5'-nucleotidase: AR456_15985; 5'/3'-nucleotidase: AR456_04565; 5'-nucleotidase: AR456_18985.
- Deoxyadenosine <=> Adenine. Deoxyadenosine + Orthophosphate <=> Adenine + 2-Deoxy-D-ribose 1-phosphate (R02557, EC 2.4.2.1). Catalysed by purine-nucleoside phosphorylase: deoD.
- L-Methionine <=> L-Methionine S-oxide. L-Methionine + Thioredoxin disulfide + H2O <=> L-Methionine S-oxide + Thioredoxin (R02025, EC 1.8.4.14). Catalysed by L-methionine (R)-S-oxide reductase: AR456_08625.
- Cob(I)yrinate a,c diamide <=> Adenosyl cobyrinate a,c diamide. Cob(I)yrinate a,c diamide + ATP <=> Adenosyl cobyrinate a,c diamide + Triphosphate (R05220, EC 2.5.1.17). Catalysed by cob(I)alamin adenosyltransferase: AR456_12825, AR456_14280.
- 1-(5'-Phosphoribosyl)-5-amino-4-imidazolecarboxamide <=> 5-Amino-4-imidazolecarboxyamide. 1-(5'-Phosphoribosyl)-5-amino-4-imidazolecarboxamide + Diphosphate <=> 5-Amino-4-imidazolecarboxyamide + 5-Phospho-alpha-D-ribose 1-diphosphate (R04378, EC 2.4.2.7). Catalysed by adenine phosphoribosyltransferase: AR456_08655.
- Hypoxanthine <=> Adenine. Adenine + H2O <=> Hypoxanthine + Ammonia (R01244, EC 3.5.4.2). Catalysed by adenine deaminase: AR456_10920.
- Hypoxanthine <=> Deoxyinosine. Deoxyinosine + Orthophosphate <=> Hypoxanthine + 2-Deoxy-D-ribose 1-phosphate (R02748, EC 2.4.2.1). Catalysed by purine-nucleoside phosphorylase: deoD.
- IMP <=> Hypoxanthine. IMP + Diphosphate <=> Hypoxanthine + 5-Phospho-alpha-D-ribose 1-diphosphate (R01132, EC 2.4.2.8). Catalysed by hypoxanthine phosphoribosyltransferase: AR456_11150.
- Dimethylallyl diphosphate <=> tRNA containing 6-isopentenyladenosine. Dimethylallyl diphosphate + tRNA adenine <=> Diphosphate + tRNA containing 6-isopentenyladenosine (R01122, EC 2.5.1.75). Catalysed by tRNA dimethylallyltransferase: AR456_05205.
- 3-Methyl-2-oxobutanoic acid <=> L-Valine. L-Valine + Pyruvate <=> 3-Methyl-2-oxobutanoic acid + L-Alanine (R01215, EC 2.6.1.66). Catalysed by alanine-synthesizing transaminase: AR456_06125.
- 3-Methyl-2-oxobutanoic acid <=> [Dihydrolipoyllysine-residue (2-methylpropanoyl)transferase] S-(2-methylpropanoyl)dihydrolipoyllysine. 3-Methyl-2-oxobutanoic acid + Enzyme N6-(lipoyl)lysine <=> [Dihydrolipoyllysine-residue (2-methylpropanoyl)transferase] S-(2-methylpropanoyl)dihydrolipoyllysine + CO2 (R01701, EC 1.2.4.4). Catalysed by 2-oxoisovalerate dehydrogenase E1 component subunit alpha: AR456_09550; 2-oxoisovalerate dehydrogenase E1 component subunit beta: AR456_09555.
- 2-Oxobutanoate <=> 2-(alpha-Hydroxypropyl)thiamine diphosphate. 2-Oxobutanoate + Thiamin diphosphate <=> 2-(alpha-Hydroxypropyl)thiamine diphosphate + CO2 (R10996, EC 1.2.4.4). Catalysed by 2-oxoisovalerate dehydrogenase E1 component subunit alpha: AR456_09550; 2-oxoisovalerate dehydrogenase E1 component subunit beta: AR456_09555.
- 2-(alpha-Hydroxypropyl)thiamine diphosphate <=> Enzyme N6-(S-propyldihydrolipoyl)lysine. 2-(alpha-Hydroxypropyl)thiamine diphosphate + Enzyme N6-(lipoyl)lysine <=> Enzyme N6-(S-propyldihydrolipoyl)lysine + Thiamin diphosphate (R10997, EC 1.2.4.4). Catalysed by 2-oxoisovalerate dehydrogenase E1 component subunit alpha: AR456_09550; 2-oxoisovalerate dehydrogenase E1 component subunit beta: AR456_09555.
- (S)-3-Methyl-2-oxopentanoic acid <=> [Dihydrolipoyllysine-residue (2-methylpropanoyl)transferase] S-(2-methylbutanoyl)dihydrolipoyllysine. (S)-3-Methyl-2-oxopentanoic acid + Enzyme N6-(lipoyl)lysine <=> [Dihydrolipoyllysine-residue (2-methylpropanoyl)transferase] S-(2-methylbutanoyl)dihydrolipoyllysine + CO2 (R04225, EC 1.2.4.4). Catalysed by 2-oxoisovalerate dehydrogenase E1 component subunit alpha: AR456_09550; 2-oxoisovalerate dehydrogenase E1 component subunit beta: AR456_09555.
- (S)-2-Methylbutanoyl-CoA <=> [Dihydrolipoyllysine-residue (2-methylpropanoyl)transferase] S-(2-methylbutanoyl)dihydrolipoyllysine. (S)-2-Methylbutanoyl-CoA + Enzyme N6-(dihydrolipoyl)lysine <=> CoA + [Dihydrolipoyllysine-residue (2-methylpropanoyl)transferase] S-(2-methylbutanoyl)dihydrolipoyllysine (R03174, EC 2.3.1.168). Catalysed by 2-oxoisovalerate dehydrogenase E2 component (dihydrolipoyl transacylase): AR456_09560.
- D-Fructose <=> D-Fructose 6-phosphate. ATP + D-Fructose <=> ADP + D-Fructose 6-phosphate (R00760, EC 2.7.1.4). Catalysed by fructokinase: AR456_04480.
- D-Fructose 1-phosphate <=> Glycerone phosphate. D-Fructose 1-phosphate <=> Glycerone phosphate + D-Glyceraldehyde (R02568, EC 4.1.2.13). Catalysed by fructose-bisphosphate aldolase, class II: AR456_01395; fructose-bisphosphate aldolase, class I: AR456_01420.
- D-Fructose 1-phosphate <=> D-Fructose 1,6-bisphosphate. ATP + D-Fructose 1-phosphate <=> ADP + D-Fructose 1,6-bisphosphate (R13203, EC 2.7.1.56). Catalysed by 1-phosphofructokinase: AR456_15270.
- D-Fructose <=> D-Fructose 1-phosphate. Protein N(pi)-phospho-L-histidine + D-Fructose <=> Protein histidine + D-Fructose 1-phosphate (R03232, EC 2.7.1.202). Catalysed by fructose PTS system EIIBC or EIIC component: AR456_15265.
- alpha-D-Glucose <=> beta-D-Glucose (R01602, EC 5.1.3.3). Catalysed by aldose 1-epimerase: AR456_09065.
- beta-D-Glucose <=> beta-D-Glucose 6-phosphate. ATP + beta-D-Glucose <=> ADP + beta-D-Glucose 6-phosphate (R01600, EC 2.7.1.2). Catalysed by glucokinase: AR456_04490.
- CTP <=> CMP. CTP + H2O <=> CMP + Diphosphate (R00515, EC 3.6.1.9, 3.6.1.-). Catalysed by nucleoside triphosphate diphosphatase: AR456_07870; nucleoside triphosphate pyrophosphatase: AR456_12070.
- CMP <=> Cytosine. CMP + H2O <=> Cytosine + D-Ribose 5-phosphate (R00510, EC 3.2.2.10). Catalysed by pyrimidine/purine-5'-nucleotide nucleosidase: AR456_10570.
- CMP <=> Cytidine. CMP + H2O <=> Cytidine + Orthophosphate (R00511, EC 3.1.3.5). Catalysed by 5'-nucleotidase: AR456_15985; 5'/3'-nucleotidase: AR456_04565.
- Cytidine <=> Uridine. Cytidine + H2O <=> Uridine + Ammonia (R01878, EC 3.5.4.5). Catalysed by cytidine deaminase: AR456_13700.
- CDP <=> CMP. ATP + CMP <=> ADP + CDP (R00512, EC 2.7.4.25). Catalysed by CMP/dCMP kinase: AR456_11200.
- dCTP <=> dUTP. dCTP + H2O <=> dUTP + Ammonia (R02325, EC 3.5.4.13). Catalysed by dCTP deaminase: dcd (AR456_08545).
- dUDP <=> dUMP. ATP + dUMP <=> ADP + dUDP (R02098, EC 2.7.4.9). Catalysed by dTMP kinase: AR456_07685.
- Glutaconyl-1-CoA <=> Crotonoyl-CoA. Glutaconyl-1-CoA <=> Crotonoyl-CoA + CO2 (R03028, EC 1.3.8.6, 7.2.4.5). Catalysed by carboxybiotin decarboxylase: AR456_03280.
- L-Serine <=> D-Serine (R00589, EC 5.1.1.10). Catalysed by amino-acid racemase: AR456_13405.
- D-Serine <=> Pyruvate. D-Serine <=> Pyruvate + Ammonia (R00221, EC 4.3.1.18). Catalysed by D-serine dehydratase: AR456_13245.
- L-Serine <=> Dehydroalanine. L-Serine <=> Dehydroalanine + H2O (R00590, EC 4.3.1.17). Catalysed by L-serine dehydratase: AR456_15575.
- L-Serine <=> 5,10-Methylenetetrahydromethanopterin. L-Serine + 5,6,7,8-Tetrahydromethanopterin <=> 5,10-Methylenetetrahydromethanopterin + Glycine + H2O (R09099, EC 2.1.2.1). Catalysed by glycine hydroxymethyltransferase: glyA.
- D-Glycerate <=> 2-Hydroxy-3-oxopropanoate. D-Glycerate + NAD+ <=> 2-Hydroxy-3-oxopropanoate + NADH + H+ (R01745, EC 1.1.1.60). Catalysed by 2-hydroxy-3-oxopropionate reductase: AR456_02110.
- D-Glycerate <=> 2-Hydroxy-3-oxopropanoate. D-Glycerate + NADP+ <=> 2-Hydroxy-3-oxopropanoate + NADPH + H+ (R01747, EC 1.1.1.60). Catalysed by 2-hydroxy-3-oxopropionate reductase: AR456_02110.
- N-Acetyl-D-glucosamine <=> N-Acetyl-alpha-D-glucosamine 1-phosphate. N-Acetyl-D-glucosamine + ATP <=> N-Acetyl-alpha-D-glucosamine 1-phosphate + ADP (R08968, EC 2.7.1.162, 2.7.1.-). Catalysed by N-acetylmuramate 1-kinase: AR456_04420.
- Chitobiose <=> N-Acetyl-D-glucosamine. Chitobiose + H2O <=> 2 N-Acetyl-D-glucosamine (R00022, EC 3.2.1.52). Catalysed by beta-N-acetylhexosaminidase: AR456_11155.
- Uroporphyrinogen I <=> Coproporphyrinogen I. Uroporphyrinogen I <=> Coproporphyrinogen I + 4 CO2 (R04972, EC 4.1.1.37). Catalysed by uroporphyrinogen decarboxylase: hemE.
- Protoporphyrin <=> Magnesium protoporphyrin. ATP + Protoporphyrin + Magnesium cation + H2O <=> ADP + Orthophosphate + Magnesium protoporphyrin + 2 H+ (R03877, EC 6.6.1.1). Catalysed by magnesium chelatase subunit D: AR456_06975.
- Heme <=> Heme O. Heme + H2O + trans,trans-Farnesyl diphosphate <=> Heme O + Diphosphate (R07411, EC 2.5.1.141). Catalysed by heme o synthase: AR456_10640, AR456_13635.
- Heme O <=> Heme A. Heme O + H2O + 2 Acceptor <=> Heme A + 2 Reduced acceptor (R07412, EC 1.17.99.9). Catalysed by heme a synthase: AR456_10645.
- Hydroxyproline <=> L-1-Pyrroline-3-hydroxy-5-carboxylate. Hydroxyproline + NAD+ <=> L-1-Pyrroline-3-hydroxy-5-carboxylate + NADH + H+ (R03291, EC 1.5.1.2). Catalysed by pyrroline-5-carboxylate reductase: AR456_19170.
- Hydroxyproline <=> L-1-Pyrroline-3-hydroxy-5-carboxylate. Hydroxyproline + NADP+ <=> L-1-Pyrroline-3-hydroxy-5-carboxylate + NADPH + H+ (R03293, EC 1.5.1.2). Catalysed by pyrroline-5-carboxylate reductase: AR456_19170.
- alpha-D-Ribose 1-phosphate <=> D-Ribose 5-phosphate (R01057, EC 5.4.2.2, 5.4.2.7). Catalysed by phosphoglucomutase: AR456_16605; phosphopentomutase: AR456_13690; phosphomannomutase / phosphoglucomutase: AR456_02620.
- UMP <=> UTP. UTP + H2O <=> UMP + Diphosphate (R00662, EC 3.6.1.9, 3.6.1.-). Catalysed by nucleoside triphosphate diphosphatase: AR456_07870; nucleoside triphosphate pyrophosphatase: AR456_12070.
- UMP <=> Uridine. UMP + H2O <=> Uridine + Orthophosphate (R00963, EC 3.1.3.5). Catalysed by 5'-nucleotidase: AR456_15985; 5'/3'-nucleotidase: AR456_04565.
- UMP <=> Uracil. UMP + Diphosphate <=> Uracil + 5-Phospho-alpha-D-ribose 1-diphosphate (R00966, EC 2.4.2.9). Catalysed by uracil phosphoribosyltransferase: upp (AR456_08670).
- UMP <=> Uracil. UMP + H2O <=> Uracil + D-Ribose 5-phosphate (R12955, EC 3.2.2.10). Catalysed by pyrimidine/purine-5'-nucleotide nucleosidase: AR456_10570.
- Riboflavin <=> FMN. FMN + H2O <=> Riboflavin + Orthophosphate (R00548, EC 3.1.3.102). Catalysed by FMN hydrolase / 5-amino-6-(5-phospho-D-ribitylamino)uracil phosphatase: AR456_00915.
- Thiamin diphosphate <=> Thiamin monophosphate. Thiamin diphosphate + H2O <=> Thiamin monophosphate + Orthophosphate (R00615, EC 3.6.1.-). Catalysed by ribosome biogenesis GTPase / thiamine phosphate phosphatase: AR456_05170.
- Thiamin diphosphate <=> Thiamin triphosphate. Thiamin diphosphate + ADP <=> Thiamin triphosphate + AMP (R11319, EC 2.7.4.3). Catalysed by adenylate kinase: AR456_03755.
- Inositol 1-phosphate <=> myo-Inositol. Inositol 1-phosphate + H2O <=> myo-Inositol + Orthophosphate (R01185, EC 3.1.3.25). Catalysed by myo-inositol-1(or 4)-monophosphatase: AR456_10480, AR456_16300.
- myo-Inositol <=> 2,4,6/3,5-Pentahydroxycyclohexanone. myo-Inositol + NAD+ <=> 2,4,6/3,5-Pentahydroxycyclohexanone + NADH + H+ (R01183, EC 1.1.1.18). Catalysed by myo-inositol 2-dehydrogenase / D-chiro-inositol 1-dehydrogenase: AR456_06340.
- 2,4,6/3,5-Pentahydroxycyclohexanone <=> 3D-3,5/4-Trihydroxycyclohexane-1,2-dione. 2,4,6/3,5-Pentahydroxycyclohexanone <=> 3D-3,5/4-Trihydroxycyclohexane-1,2-dione + H2O (R02782, EC 4.2.1.44). Catalysed by inosose dehydratase: AR456_06300.
- 3D-3,5/4-Trihydroxycyclohexane-1,2-dione <=> 5-Deoxy-D-glucuronate. 3D-3,5/4-Trihydroxycyclohexane-1,2-dione + H2O <=> 5-Deoxy-D-glucuronate (R08603, EC 3.7.1.22). Catalysed by 3D-(3,5/4)-trihydroxycyclohexane-1,2-dione acylhydrolase (decyclizing): AR456_06305.
- 5-Deoxy-D-glucuronate <=> 2-Deoxy-5-keto-D-gluconic acid (R08503, EC 5.3.1.30). Catalysed by 5-deoxy-glucuronate isomerase: AR456_06345.
- Triacylated phosphatidyl-myo-inositol dimannoside <=> Triacylated phosphatidyl-myo-inositol trimannoside. GDP-D-mannose + Triacylated phosphatidyl-myo-inositol dimannoside <=> GDP + Triacylated phosphatidyl-myo-inositol trimannoside (R11994, EC 2.4.1.-). Catalysed by alpha-1,6-mannosyltransferase: AR456_05790.
- Menaquinone <=> Menaquinol. Menaquinone + H+ + NADH <=> Menaquinol + NAD+ (R02964, EC 1.6.5.2). Catalysed by NAD(P)H dehydrogenase (quinone): AR456_17675; NAD(P)H dehydrogenase (quinone): AR456_09810.
- 4-Hydroxybenzoate <=> 3,4-Dihydroxybenzoate. 4-Hydroxybenzoate + Oxygen + NADPH + H+ <=> 3,4-Dihydroxybenzoate + NADP+ + H2O (R01298, EC 1.14.13.2). Catalysed by p-hydroxybenzoate 3-monooxygenase: AR456_17315.
- 2-Polyprenyl-6-methoxyphenol <=> 2-Polyprenyl-6-methoxy-1,4-benzoquinone. 2-Polyprenyl-6-methoxyphenol + Oxygen <=> 2-Polyprenyl-6-methoxy-1,4-benzoquinone + H2O (R08773, EC 1.14.13.-). Catalysed by 2-octaprenyl-6-methoxyphenol hydroxylase: AR456_00140.
- 2-Polyprenyl-6-methoxy-1,4-benzoquinone <=> 2-Polyprenyl-3-methyl-6-methoxy-1,4-benzoquinone. 2-Polyprenyl-6-methoxy-1,4-benzoquinone + S-Adenosyl-L-methionine <=> 2-Polyprenyl-3-methyl-6-methoxy-1,4-benzoquinone + S-Adenosyl-L-homocysteine (R08774). Catalysed by demethylmenaquinone methyltransferase / 2-methoxy-6-polyprenyl-1,4-benzoquinol methylase: ubiE.
- 2-Polyprenyl-3-methyl-6-methoxy-1,4-benzoquinone <=> 2-Polyprenyl-3-methyl-5-hydroxy-6-methoxy-1,4-benzoquinone. 2-Polyprenyl-3-methyl-6-methoxy-1,4-benzoquinone + Reduced acceptor + Oxygen <=> 2-Polyprenyl-3-methyl-5-hydroxy-6-methoxy-1,4-benzoquinone + Acceptor + H2O (R08775, EC 1.14.13.-). Catalysed by 3-demethoxyubiquinol 3-hydroxylase: AR456_04405.
- Links Ubiquinol and Ubiquinone. 2 Ubiquinol + Oxygen + 4 H+ <=> 2 Ubiquinone + 2 H2O + 4 H+ (R11325, EC 7.1.1.7). Catalysed by cytochrome bd ubiquinol oxidase subunit I: AR456_10940; cytochrome bd ubiquinol oxidase subunit II: AR456_10935.
- Links Ubiquinol and Ubiquinone. 2 Ubiquinol + Oxygen + 8 H+ <=> 2 Ubiquinone + 2 H2O + 8 H+ (R11335, EC 7.1.1.3). Catalysed by cytochrome o ubiquinol oxidase subunit II: AR456_13655; cytochrome o ubiquinol oxidase subunit I: AR456_13650.
- Carboxynorspermidine <=> Norspermidine. Carboxynorspermidine <=> Norspermidine + CO2 (R09082, EC 4.1.1.96). Catalysed by carboxynorspermidine decarboxylase: AR456_14410.
- meso-2,6-Diaminoheptanedioate <=> UDP-N-acetylmuramoyl-L-alanyl-gamma-D-glutamyl-meso-2,6-diaminopimelate. ATP + UDP-N-acetylmuramoyl-L-alanyl-D-glutamate + meso-2,6-Diaminoheptanedioate <=> ADP + Orthophosphate + UDP-N-acetylmuramoyl-L-alanyl-gamma-D-glutamyl-meso-2,6-diaminopimelate (R02788, EC 6.3.2.13). Catalysed by UDP-N-acetylmuramoyl-L-alanyl-D-glutamate--2,6-diaminopimelate ligase: AR456_07465.
- UDP-N-acetylmuramoyl-L-alanyl-gamma-D-glutamyl-meso-2,6-diaminopimelate <=> UDP-N-acetylmuramoyl-L-alanyl-D-glutamyl-6-carboxy-L-lysyl-D-alanyl-D-alanine. ATP + UDP-N-acetylmuramoyl-L-alanyl-gamma-D-glutamyl-meso-2,6-diaminopimelate + D-Alanyl-D-alanine <=> ADP + Orthophosphate + UDP-N-acetylmuramoyl-L-alanyl-D-glutamyl-6-carboxy-L-lysyl-D-alanyl-D-alanine (R04617, EC 6.3.2.10). Catalysed by UDP-N-acetylmuramoyl-tripeptide--D-alanyl-D-alanine ligase: AR456_07470.
- UDP-N-acetylmuramoyl-L-alanyl-D-glutamyl-6-carboxy-L-lysyl-D-alanyl-D-alanine <=> Undecaprenyl-diphospho-N-acetylmuramoyl-L-alanyl-D-glutamyl-meso-2,6-diaminopimeloyl-D-alanyl-D-alanine. UDP-N-acetylmuramoyl-L-alanyl-D-glutamyl-6-carboxy-L-lysyl-D-alanyl-D-alanine + di-trans,poly-cis-Undecaprenyl phosphate <=> UMP + Undecaprenyl-diphospho-N-acetylmuramoyl-L-alanyl-D-glutamyl-meso-2,6-diaminopimeloyl-D-alanyl-D-alanine (R05630, EC 2.7.8.13). Catalysed by phospho-N-acetylmuramoyl-pentapeptide-transferase: AR456_07475.
- Undecaprenyl-diphospho-N-acetylmuramoyl-L-alanyl-D-glutamyl-meso-2,6-diaminopimeloyl-D-alanyl-D-alanine <=> Undecaprenyl-diphospho-N-acetylmuramoyl-(N-acetylglucosamine)-L-alanyl-D-glutamyl-meso-2,6-diaminopimeloyl-D-alanyl-D-alanine. Undecaprenyl-diphospho-N-acetylmuramoyl-L-alanyl-D-glutamyl-meso-2,6-diaminopimeloyl-D-alanyl-D-alanine + UDP-N-acetyl-alpha-D-glucosamine <=> Undecaprenyl-diphospho-N-acetylmuramoyl-(N-acetylglucosamine)-L-alanyl-D-glutamyl-meso-2,6-diaminopimeloyl-D-alanyl-D-alanine + UDP (R05032, EC 2.4.1.227). Catalysed by UDP-N-acetylglucosamine--N-acetylmuramyl-(pentapeptide) pyrophosphoryl-undecaprenol N-acetylglucosamine transferase: murG (AR456_07490).
- UDP-glucose <=> D-Glucose 1-phosphate. UDP-glucose + H2O <=> UMP + D-Glucose 1-phosphate (R00287, EC 3.6.1.9). Catalysed by nucleoside triphosphate diphosphatase: AR456_07870.
- D-Glucuronolactone <=> D-Glucarate. D-Glucuronolactone + NAD+ + 2 H2O <=> D-Glucarate + NADH + H+ (R02957, EC 1.2.1.3). Catalysed by aldehyde dehydrogenase (NAD+): AR456_12545, AR456_16045.
- D-Glucarate <=> 5-Dehydro-4-deoxy-D-glucarate. D-Glucarate <=> 5-Dehydro-4-deoxy-D-glucarate + H2O (R02752, EC 4.2.1.40). Catalysed by glucarate dehydratase: gudD (AR456_05295).
- 5-Dehydro-4-deoxy-D-glucarate <=> 2,5-Dioxopentanoate. 5-Dehydro-4-deoxy-D-glucarate <=> 2,5-Dioxopentanoate + H2O + CO2 (R02279, EC 4.2.1.41). Catalysed by 5-dehydro-4-deoxyglucarate dehydratase: AR456_05270.
- D-Glucarate <=> 2-Dehydro-3-deoxy-D-glucarate. D-Glucarate <=> 2-Dehydro-3-deoxy-D-glucarate + H2O (R08056, EC 4.2.1.40). Catalysed by glucarate dehydratase: gudD.
- L-Gulonate <=> D-Fructuronate. L-Gulonate + NAD+ <=> D-Fructuronate + NADH + H+ (R10848, EC 1.1.1.380). Catalysed by L-gulonate 5-dehydrogenase: AR456_15715.
- 3-Dehydro-L-gulonate <=> (4R,5S)-4,5,6-Trihydroxy-2,3-dioxohexanoate. 3-Dehydro-L-gulonate + NAD+ <=> (4R,5S)-4,5,6-Trihydroxy-2,3-dioxohexanoate + NADH + H+ (R02637, EC 1.1.1.130). Catalysed by 3-dehydro-L-gulonate 2-dehydrogenase: AR456_18335.
- L-Lyxonate <=> 2-Dehydro-3-deoxy-L-arabinonate. L-Lyxonate <=> 2-Dehydro-3-deoxy-L-arabinonate + H2O (R12761, EC 4.2.1.176). Catalysed by L-lyxonate dehydratase: AR456_00250.
